Oxidative phosphate pentose cycle in an organism or community that the file does not name
Subsystem of Model Exported from COBRA Toolbox (emilpaulitz/PCM), a genome-scale metabolic model of an organism or community that the file does not name. It holds 8 reactions and 11 genes.

reaction | equation | compartment | EC | gene rule | PMID
R02739: alpha-D-Glucose 6-phosphate ketol-isomerase | alpha-D-Glucose 6-phosphate <=> 2 H+, proton + beta-D-glucose 6-phosphate | chloroplast | 5.3.1.9, 5.1.3.15 | ATCol_0_4G35980 | -
R06861: D-xylulose-5-phosphate:thiamin diphosphate glycolaldehydetransferase; | ThPP, Thiamine pyrophosphate + 2 H+, proton + Xylulose 5-phosphate <=> Glyceraldehyde 3-phosphate + alpha,beta-Dihydroxyethyl-TPP | chloroplast | 2.2.1.1 | ATCol_0_2G49600 or ATCol_0_3G54120 | -
R08575: sedoheptulose-7-phosphate:D-glyceraldehyde-3-phosphate glyceronetransferase | 2 H+, proton + Glyceraldehyde 3-phosphate + Sedoheptulose 7-phosphate <=> D-Fructose 6-phosphate + Erythrose 4-phosphate | chloroplast | 2.2.1.2 | ATCol_0_5G20750 | -
R02740: alpha-D-Glucose 6-phosphate ketol-isomerase | alpha-D-Glucose 6-phosphate <=> D-Fructose 6-phosphate | chloroplast | 5.3.1.9 | ATCol_0_4G35980 | -
R06863: D-sedoheptulose-7-phosphate:thiamin diphosphate glycolaldehydetransferase | ThPP, Thiamine pyrophosphate + 2 H+, proton + Sedoheptulose 7-phosphate <=> D-Ribose 5-phosphate + alpha,beta-Dihydroxyethyl-TPP | chloroplast | 2.2.1.1 | ATCol_0_2G49600 or ATCol_0_3G54120 | -
R01056: D-ribose-5-phosphate aldose-ketose-isomerase | D-Ribose 5-phosphate <=> Ribulose 5-phosphate | chloroplast | 5.3.1.6 | ATCol_0_3G13660 or ATCol_0_5G42580 | -
R01529: D-Ribulose-5-phosphate 3-epimerase | Ribulose 5-phosphate <=> Xylulose 5-phosphate | chloroplast | 5.1.3.1 | ATCol_0_5G58530 | -
R02736: beta-D-glucose-6-phosphate:NADP+ 1-oxoreductase | NADP+ + beta-D-glucose 6-phosphate => NADPH + H+, proton + Glucono-delta-lactone-6-phosphate | chloroplast | 1.1.1.49 | ATCol_0_1G17950 or ATCol_0_1G31920 or ATCol_0_5G20450 or ATCol_0_5G35030 | -